One subsystem of iECDH10B_1368 (pascalaldo/bigg_models_data), a genome-scale metabolic model of an organism or community that the file does not name: 190 reactions and 169 genes.
The model file names no subsystems; reactions are grouped by the subsystem or pathway that their identifiers have in BiGG, VMH, KEGG or MetaCyc, so a group may be only a fragment of its pathway.

1. 3-hydroxycinnamate hydroxylase, EC 1.14.13.127
   3-hydroxycinnamic acid + H+ + Nicotinamide adenine dinucleotide - reduced + O2 => 2,3-dihydroxicinnamic acid + H2O + Nicotinamide adenine dinucleotide  (cytosol)
   Genes: ECDH10B_1359

2. 2,3-dihydroxycinnamate 1,2-dioxygenase, EC 1.13.11.16
   2,3-dihydroxicinnamic acid + O2 => H+ + 2-hydroxy-6-ketononatrienedioate  (cytosol)
   Genes: ECDH10B_1360

3. 2-hydroxy-6-ketononotrienedioate hydrolase, EC 3.7.1.14
   H2O + 2-hydroxy-6-ketononatrienedioate => Fumarate + H+ + 2-Oxopent-4-enoate  (cytosol)
   Genes: ECDH10B_1361

4. 2-oxopent-4-enoate hydratase, EC 4.2.1.80
   H2O + 2-Oxopent-4-enoate => 4-Hydroxy-2-oxopentanoate  (cytosol)
   Genes: mhpD

5. 3-(3-hydroxy-phenyl)propionate hydroxylase, EC 1.14.13.127
   3-(3-hydroxy-phenyl)propionate + H+ + Nicotinamide adenine dinucleotide - reduced + O2 => 3-(2,3-Dihydroxyphenyl)propanoate + H2O + Nicotinamide adenine dinucleotide  (cytosol)
   Genes: ECDH10B_1359

6. 2,3-dihydroxypheylpropionate 1,2-dioxygenase, EC 1.13.11.16
   3-(2,3-Dihydroxyphenyl)propanoate + O2 => H+ + 2-Hydroxy-6-oxonona-2,4-diene-1,9-dioate  (cytosol)
   Genes: ECDH10B_1360

7. 2-hydroxy-6-ketonona-2,4-dienedioic acid hydrolase, EC 3.7.1.14
   H2O + 2-Hydroxy-6-oxonona-2,4-diene-1,9-dioate => H+ + 2-Oxopent-4-enoate + Succinate  (cytosol)
   Genes: ECDH10B_1361

8. Propanoyl-CoA: succinate CoA-transferase, EC 2.8.3.1
   Propanoyl-CoA + Succinate => Propionate (n-C3:0) + Succinyl-CoA  (cytosol)
   Genes: scpC

9. acetate-CoA ligase (ADP-forming), EC 6.2.1.13
   ATP + Coenzyme A + Propionate (n-C3:0) => ADP + Phosphate + Propanoyl-CoA  (cytosol)
   Genes: ECDH10B_4259

10. Phosphate acetyltransferase, EC 2.3.1.222, 2.3.1.8
   Phosphate + Propanoyl-CoA => Coenzyme A + Propanoyl phosphate  (cytosol)
   Genes: ECDH10B_2459

11. Propionate kinase, EC 2.7.2.15
   ADP + Propanoyl phosphate <=> ATP + Propionate (n-C3:0)  (cytosol)
   Genes: ECDH10B_3289

12. Methylmalonyl-CoA mutase
   Succinyl-CoA => (S)-Methylmalonyl-CoA  (cytosol)
   Genes: scpA

13. Methylmalonyl-CoA decarboxylase, EC 4.1.1.41, 4.1.1.9
   H+ + (S)-Methylmalonyl-CoA => CO2 + Propanoyl-CoA  (cytosol)
   Genes: ECDH10B_3094

14. Methylmalonyl CoA mutase, EC 5.4.99.2
   Succinyl-CoA => R Methylmalonyl CoA  (cytosol)
   Genes: scpA

15. arabinose-5-phosphate isomerase, EC 5.3.1.13
   D-Ribulose 5-phosphate <=> D-Arabinose 5-phosphate  (cytosol)
   Genes: ECDH10B_3371 or ECDH10B_2876

16. alpha-amylase
   1,4-alpha-D-glucan => Maltohexaose  (cytosol)
   Genes: ECDH10B_2068

17. Amylomaltase (maltohexaose), EC 2.4.1.25
   Maltose + Maltohexaose => D-Glucose + Maltoheptaose  (cytosol)
   Genes: ECDH10B_3591

18. D-glucose O-acetyltransferase, EC 2.3.1.79
   Acetyl-CoA + D-Glucose <=> 6-Acetyl-D-glucose + Coenzyme A  (cytosol)
   Genes: ECDH10B_0415

19. xylose isomerase, EC 5.3.1.5
   D-Glucose <=> D-Fructose  (cytosol)
   Genes: ECDH10B_3746

20. hexokinase (D-fructose:ATP), EC 2.7.1.1, 2.7.1.4
   ATP + D-Fructose => ADP + D-Fructose 6-phosphate + H+  (cytosol)
   Genes: ECDH10B_0351

21. Allulose 6-phosphate epimerase, EC 5.1.3, 5.1.3.-
   Allulose 6-phosphate <=> D-Fructose 6-phosphate  (cytosol)
   Genes: ECDH10B_4276

22. D-fructose 6-phosphate phosphatase
   D-Fructose 6-phosphate + H2O => D-Fructose + Phosphate  (cytosol)
   Genes: ECDH10B_0891

23. mannitol-1-phosphate 5-dehydrogenase, EC 1.1.1.17
   D-Mannitol 1-phosphate + Nicotinamide adenine dinucleotide <=> D-Fructose 6-phosphate + H+ + Nicotinamide adenine dinucleotide - reduced  (cytosol)
   Genes: ECDH10B_3781

24. mannose-6-phosphate isomerase, EC 5.3.1.8
   D-Mannose 6-phosphate <=> D-Fructose 6-phosphate  (cytosol)
   Genes: ECDH10B_1746

25. sorbitol-6-phosphate dehydrogenase, EC 1.1.1.140
   Nicotinamide adenine dinucleotide + D-Sorbitol 6-phosphate <=> D-Fructose 6-phosphate + H+ + Nicotinamide adenine dinucleotide - reduced  (cytosol)
   Genes: ECDH10B_2873

26. Maltodextrin glucosidase (maltoheptaose), EC 3.2.1.20
   H2O + Maltoheptaose => D-Glucose + Maltohexaose  (cytosol)
   Genes: ECDH10B_0359

27. Maltodextrin glucosidase (maltohexaose), EC 3.2.1.20
   H2O + Maltohexaose => D-Glucose + Maltopentaose  (cytosol)
   Genes: ECDH10B_0359

28. Amylomaltase (maltopentaose), EC 2.4.1.25
   Maltose + Maltopentaose => D-Glucose + Maltohexaose  (cytosol)
   Genes: ECDH10B_3591

29. Maltodextrin phosphorylase (maltohexaose), EC 2.4.1.1
   Maltohexaose + Phosphate <=> D-Glucose 1-phosphate + Maltopentaose  (cytosol)
   Genes: ECDH10B_3592

30. Maltodextrin phosphorylase (maltopentaose), EC 2.4.1.1
   Maltopentaose + Phosphate <=> D-Glucose 1-phosphate + Maltotetraose  (cytosol)
   Genes: ECDH10B_3592

31. Maltodextrin phosphorylase (maltoheptaose), EC 2.4.1.1
   Maltoheptaose + Phosphate <=> D-Glucose 1-phosphate + Maltohexaose  (cytosol)
   Genes: ECDH10B_3592

32. phosphoglucomutase, EC 5.4.2.2, 5.4.2.5, 5.4.2.8
   D-Glucose 1-phosphate <=> D-Glucose 6-phosphate  (cytosol)
   Genes: ECDH10B_2858 or ECDH10B_0753

33. Fructoselysine phosphate deglycase
   fructoselysine Phosphate + H2O <=> D-Glucose 6-phosphate + L-Lysine  (cytosol)
   Genes: ECDH10B_3547

34. alpha,alpha-trehalose-phosphate synthase (UDP-forming), EC 2.4.1.15
   D-Glucose 6-phosphate + UDPglucose => H+ + alpha,alpha'-Trehalose 6-phosphate + UDP  (cytosol)
   Genes: ECDH10B_2037

35. trehalose-6-phosphate hydrolase, EC 3.2.1.122, 3.2.1.93
   H2O + alpha,alpha'-Trehalose 6-phosphate => D-Glucose 6-phosphate + D-Glucose  (cytosol)
   Genes: ECDH10B_4434

36. trehalose-phosphatase, EC 3.1.3.12
   H2O + alpha,alpha'-Trehalose 6-phosphate => Phosphate + Trehalose  (cytosol)
   Genes: ECDH10B_2038

37. alpha,alpha-trehalase, EC 3.2.1.28
   H2O + Trehalose => 2 D-Glucose  (cytosol)
   Genes: ECDH10B_3696

38. UDPglucose--hexose-1-phosphate uridylyltransferase, EC 2.7.7.12
   alpha-D-Galactose 1-phosphate + UDPglucose <=> D-Glucose 1-phosphate + UDPgalactose  (cytosol)
   Genes: ECDH10B_0826

39. UDPglucose 4-epimerase, EC 5.1.3.2
   UDPglucose <=> UDPgalactose  (cytosol)
   Genes: ECDH10B_0827

40. Amylomaltase (maltotetraose), EC 2.4.1.25
   Maltose + Maltotetraose => D-Glucose + Maltopentaose  (cytosol)
   Genes: ECDH10B_3591

41. Maltodextrin glucosidase (maltopentaose), EC 3.2.1.20, 3.2.1.74
   H2O + Maltopentaose => D-Glucose + Maltotetraose  (cytosol)
   Genes: ECDH10B_0359

42. Maltodextrin glucosidase (maltotetraose)
   H2O + Maltotetraose => D-Glucose + Maltotriose  (cytosol)
   Genes: ECDH10B_0359

43. Amylomaltase (maltotriose), EC 2.4.1.25
   Maltose + Maltotriose => D-Glucose + Maltotetraose  (cytosol)
   Genes: ECDH10B_3591

44. Maltodextrin glucosidase (maltotriose), EC 3.2.1.20
   H2O + Maltotriose => D-Glucose + Maltose  (cytosol)
   Genes: ECDH10B_0359

45. maltose O-acetyltransferase, EC 2.3.1.79
   Acetyl-CoA + Maltose <=> Acetyl-maltose + Coenzyme A  (cytosol)
   Genes: ECDH10B_0415

46. alpha-amylase (periplasm)
   1,4-alpha-D-glucan => Maltohexaose  (periplasm)
   Genes: ECDH10B_3752

47. Arbutin 6-phosphate glucohydrolase, EC 3.2.1.86
   Arbutin 6-phosphate + H2O => D-Glucose 6-phosphate + Hydroquinone  (cytosol)
   Genes: ECDH10B_3075

48. N-acetylmuramate 6-phosphate hydrolase, EC 4.2.1.126
   N-acetylmuramate 6-phosphate + H2O => N-Acetyl-D-glucosamine 6-phosphate + D-Lactate  (cytosol)
   Genes: ECDH10B_2593

49. N-acetylglucosamine-6-phosphate deacetylase, EC 3.5.1.25
   N-Acetyl-D-glucosamine 6-phosphate + H2O => Acetate + D-Glucosamine 6-phosphate  (cytosol)
   Genes: ECDH10B_0742

50. glucosamine-6-phosphate deaminase, EC 3.5.99.6
   D-Glucosamine 6-phosphate + H2O => D-Fructose 6-phosphate + Ammonium  (cytosol)
   Genes: ECDH10B_0743

51. N-acetylmannosamine 6-phosphate epimerase, EC 5.1.3.9
   N-Acetyl-D-mannosamine 6-phosphate <=> N-Acetyl-D-glucosamine 6-phosphate  (cytosol)
   Genes: ECDH10B_3400

52. N-Acetylneuraminate lyase, EC 4.1.3.3
   N-Acetylneuraminate => N-Acetyl-D-mannosamine + Pyruvate  (cytosol)
   Genes: ECDH10B_3402

53. N-acetyl-D-mannosamine kinase, EC 2.7.1.60
   N-Acetyl-D-mannosamine + ATP => N-Acetyl-D-mannosamine 6-phosphate + ADP + H+  (cytosol)
   Genes: ECDH10B_3399

54. 2-dehydro-3-deoxy-6-phosphogalactonate aldolase, EC 4.1.2.21, 4.1.2.55
   2-Dehydro-3-deoxy-D-galactonate 6-phosphate <=> Glyceraldehyde 3-phosphate + Pyruvate  (cytosol)
   Genes: ECDH10B_3879

55. Tagatose-bisphosphate aldolase, EC 4.1.2.40
   D-Tagatose 1,6-biphosphate <=> Dihydroxyacetone phosphate + Glyceraldehyde 3-phosphate  (cytosol)
   Genes: (ECDH10B_3305 and ECDH10B_3310) or (gatZ and ECDH10B_2249)

56. L-fuculose 1-phosphate aldolase, EC 4.1.2.17
   L-Fuculose 1-phosphate <=> Dihydroxyacetone phosphate + L-Lactaldehyde  (cytosol)
   Genes: ygbL or ECDH10B_2969

57. glycerol-3-phosphate dehydrogenase (NADP), EC 1.1.1.94
   Glycerol 3-phosphate + Nicotinamide adenine dinucleotide phosphate <=> Dihydroxyacetone phosphate + H+ + Nicotinamide adenine dinucleotide phosphate - reduced  (cytosol)
   Genes: ECDH10B_3790

58. Rhamnulose-1-phosphate aldolase, EC 4.1.2.19
   L-Rhamnulose 1-phosphate <=> Dihydroxyacetone phosphate + L-Lactaldehyde  (cytosol)
   Genes: ECDH10B_4092

59. lactaldehyde dehydrogenase, EC 1.2.1.22
   H2O + L-Lactaldehyde + Nicotinamide adenine dinucleotide => 2 H+ + L-Lactate + Nicotinamide adenine dinucleotide - reduced  (cytosol)
   Genes: ECDH10B_1541

60. lacaldehyde reductase (S-propane-1,2-diol forming), EC 1.1.1.77
   H+ + L-Lactaldehyde + Nicotinamide adenine dinucleotide - reduced <=> (S)-Propane-1,2-diol + Nicotinamide adenine dinucleotide  (cytosol)
   Genes: ECDH10B_2968

61. adenosine hydrolase, EC 3.2.2.1, 3.2.2.7, 3.2.2.8
   Adenosine + H2O => Adenine + D-Ribose  (cytosol)
   Genes: ECDH10B_0031

62. ribokinase, EC 2.7.1.15
   ATP + D-Ribose => ADP + H+ + alpha-D-Ribose 5-phosphate  (cytosol)
   Genes: ECDH10B_3940

63. phosphopentomutase, EC 5.4.2, 5.4.2.2, 5.4.2.7
   alpha-D-Ribose 1-phosphate <=> alpha-D-Ribose 5-phosphate  (cytosol)
   Genes: ECDH10B_3555 or ECDH10B_4541

64. ribose 5-phosphate phosphatase
   H2O + alpha-D-Ribose 5-phosphate => Phosphate + D-Ribose  (cytosol)
   Genes: ECDH10B_0891

65. alcohol dehydrogenase (glycerol), EC 1.1.1.21, 1.1.1.72
   D-Glyceraldehyde + H+ + Nicotinamide adenine dinucleotide - reduced <=> Glycerol + Nicotinamide adenine dinucleotide  (cytosol)
   Genes: ECDH10B_0311

66. Glycerol dehydrogenase, EC 1.1.1.6
   Glycerol + Nicotinamide adenine dinucleotide => Dihydroxyacetone + H+ + Nicotinamide adenine dinucleotide - reduced  (cytosol)
   Genes: ECDH10B_4134

67. Dihydroxyacetone phosphotransferase, EC 2.7.1.121
   Dihydroxyacetone + Phosphoenolpyruvate => Dihydroxyacetone phosphate + Pyruvate  (cytosol)
   Genes: ECDH10B_1253 and ECDH10B_1252 and ECDH10B_1251 and ECDH10B_2580 and ECDH10B_2581

68. glycerol kinase, EC 2.7.1.30
   ATP + Glycerol => ADP + Glycerol 3-phosphate + H+  (cytosol)
   Genes: ECDH10B_4115

69. glycerol-3-phosphatase, EC 3.1.3.2, 3.1.3.21
   Glycerol 3-phosphate + H2O => Glycerol + Phosphate  (cytosol)
   Genes: ECDH10B_0891

70. aldehyde dehydrogenase (phenylacetaldehyde, NAD), EC 1.2.1.39, 1.2.1.5
   H2O + Nicotinamide adenine dinucleotide + Phenylacetaldehyde <=> 2 H+ + Nicotinamide adenine dinucleotide - reduced + Phenylacetic acid  (cytosol)
   Genes: ECDH10B_1510

71. phenylacetate-CoA ligase, EC 6.2.1.30
   ATP + Coenzyme A + Phenylacetic acid => AMP + Phenylacetyl-CoA + Diphosphate  (cytosol)
   Genes: ECDH10B_1523

72. ring 1,2-phenylacetyl-CoA epoxidase (NADPH)
   H+ + Nicotinamide adenine dinucleotide phosphate - reduced + O2 + Phenylacetyl-CoA => H2O + Nicotinamide adenine dinucleotide phosphate + Ring 1,2-epoxyphenylacetyl-CoA  (cytosol)
   Genes: ECDH10B_1513 and ECDH10B_1514 and ECDH10B_1515 and ECDH10B_1516 and ECDH10B_1517

73. ring 1,2-epoxyphenylacetyl-CoA isomerase (oxepin-CoA forming)
   Ring 1,2-epoxyphenylacetyl-CoA <=> 2-oxepin-2(3H)-ylideneacetyl-CoA  (cytosol)
   Genes: ECDH10B_1519

74. oxepin-CoA hydrolase/ 3-oxo-5,6-dehydrosuberyl-CoA semialdehyde dehydrogenase (NADP+)
   2-oxepin-2(3H)-ylideneacetyl-CoA + 2 H2O + Nicotinamide adenine dinucleotide phosphate => 3-oxo-5,6-dehydrosuberyl-CoA + 2 H+ + Nicotinamide adenine dinucleotide phosphate - reduced  (cytosol)
   Genes: ECDH10B_1512

75. 3-oxo-5,6-dehydrosuberyl-CoA thiolase, EC 2.3.1.223
   3-oxo-5,6-dehydrosuberyl-CoA + Coenzyme A => 2,3-dehydroadipyl-CoA + Acetyl-CoA  (cytosol)
   Genes: ECDH10B_1519 and ECDH10B_1522

76. 2,3-dehydroadipyl-CoA hydratase, EC 4.2.1.17
   2,3-dehydroadipyl-CoA + H2O <=> (3S)-3-Hydroxyadipyl-CoA  (cytosol)
   Genes: ECDH10B_1518

77. 3-hydroxyadipyl-CoA dehydrogenase (NAD+), EC 1.1.1.157, 1.1.1.35
   (3S)-3-Hydroxyadipyl-CoA + Nicotinamide adenine dinucleotide <=> H+ + Nicotinamide adenine dinucleotide - reduced + 3-Oxoadipyl-CoA  (cytosol)
   Genes: ECDH10B_1520

78. acetyl-CoA:acetoacetyl-CoA transferase, EC 2.8.3.8, 2.8.3.9
   Acetoacetate + Acetyl-CoA => Acetoacetyl-CoA + Acetate  (cytosol)
   Genes: ECDH10B_2379 and ECDH10B_2380

79. Acetyl-CoA:butyrate-CoA transferase, EC 2.8.3.8
   Acetyl-CoA + Butyrate (n-C4:0) => Acetate + Butanoyl-CoA  (cytosol)
   Genes: ECDH10B_2379 and ECDH10B_2380

80. Acetyl-CoA:hexanoate-CoA transferase, EC 2.8.3.8
   Acetyl-CoA + Hexanoate (n-C6:0) => Acetate + Hexanoyl-CoA (n-C6:0CoA)  (cytosol)
   Genes: ECDH10B_2379 and ECDH10B_2380

81. aldehyde dehydrogenase (propanal, NADP)
   H2O + Nicotinamide adenine dinucleotide phosphate + Propanal => 2 H+ + Nicotinamide adenine dinucleotide phosphate - reduced + Propionate (n-C3:0)  (cytosol)
   Genes: ECDH10B_3769

82. aldehyde dehydrogenase (butanal, NAD)
   Butanal + H2O + Nicotinamide adenine dinucleotide => Butyrate (n-C4:0) + 2 H+ + Nicotinamide adenine dinucleotide - reduced  (cytosol)

83. Allose kinase, EC 2.7.1.55
   D-Allose + ATP => ADP + D-Allose 6-phosphate + H+  (cytosol)
   Genes: ECDH10B_4275

84. Allose 6-phosphate isomerase, EC 5.3.1.6
   D-Allose 6-phosphate <=> Allulose 6-phosphate  (cytosol)
   Genes: ECDH10B_4281

85. allantoate amidohydrolase, EC 3.5.3.9
   Allantoate + 2 H2O + 2 H+ => CO2 + 2 Ammonium + (-)-Ureidoglycolate  (cytosol)
   Genes: ECDH10B_0472

86. ureidoglycolate dehydrogenase, EC 1.1.1.154, 1.1.1.350
   Nicotinamide adenine dinucleotide + (-)-Ureidoglycolate => H+ + Nicotinamide adenine dinucleotide - reduced + Oxalureate  (cytosol)
   Genes: ECDH10B_0473

87. altronate hydrolase, EC 4.2.1.7
   D-Altronate => 2-Dehydro-3-deoxy-D-gluconate + H2O  (cytosol)
   Genes: ECDH10B_3267

88. 2-dehydro-3-deoxygluconokinase, EC 2.7.1.178, 2.7.1.45
   2-Dehydro-3-deoxy-D-gluconate + ATP => 2-Dehydro-3-deoxy-D-gluconate 6-phosphate + ADP + H+  (cytosol)
   Genes: ECDH10B_3703

89. L-ascorbate 6-phosphate lactonase, EC 3.1.1, 3.1.1.-
   L-ascorbate-6-phosphate + H2O => 3-keto-L-gulonate-6-phosphate + H+  (cytosol)
   Genes: ECDH10B_4387

90. 3-keto-L-gulonate 6-phosphate decarboxylase, EC 4.1.1.85
   3-keto-L-gulonate-6-phosphate + H+ => CO2 + L-Xylulose 5-phosphate  (cytosol)
   Genes: ECDH10B_4391 or ECDH10B_3762

91. L-xylulose 5-phosphate 3-epimerase, EC 5.-.-.-, 5.1.3.22
   L-Xylulose 5-phosphate => L-Ribulose 5-phosphate  (cytosol)
   Genes: ECDH10B_4392

92. L-ribulose-phosphate 4-epimerase, EC 5.1.3.4
   L-Ribulose 5-phosphate <=> D-Xylulose 5-phosphate  (cytosol)
   Genes: ECDH10B_4393 or ECDH10B_3764

93. Cinnamate dioxygenase, EC 1.14.12.19
   trans-Cinnamate + H+ + Nicotinamide adenine dinucleotide - reduced + O2 => cis-3-(3-carboxyethenyl)-3,5-cyclohexadiene-1,2-diol + Nicotinamide adenine dinucleotide  (cytosol)
   Genes: ECDH10B_2705 and ECDH10B_2706 and ECDH10B_2707 and ECDH10B_2709

94. 2,3-dihydroxycinnamate dehydrogenase, EC 1.3.1.87
   cis-3-(3-carboxyethenyl)-3,5-cyclohexadiene-1,2-diol + Nicotinamide adenine dinucleotide => 2,3-dihydroxicinnamic acid + H+ + Nicotinamide adenine dinucleotide - reduced  (cytosol)
   Genes: ECDH10B_2708

95. Cytidine hydrolase, EC 3.2.2.3, 3.2.2.8
   Cytidine + H2O => Cytosine + D-Ribose  (cytosol)
   Genes: ECDH10B_2319 or ECDH10B_0720 or ECDH10B_0031

96. 2,3-diaminopropionate amonnia lyase, EC 4.3.1.15
   2,3-diaminopropionate + H2O => 2 Ammonium + Pyruvate  (cytosol)
   Genes: ECDH10B_3046

97. diacetylchitobiose-6-phosphate hydrolase
   diacetylchitobiose-6-phosphate + H2O => N-Acetyl-D-glucosamine 6-phosphate + N-Acetyl-D-glucosamine  (cytosol)
   Genes: ECDH10B_1872

98. dihydropteridine reductase, EC 1.5.1.34
   6,7-Dihydropteridine + 3 H+ + Nicotinamide adenine dinucleotide phosphate - reduced => Nicotinamide adenine dinucleotide phosphate + 5,6,7,8-tetrahydropteridine  (cytosol)
   Genes: ECDH10B_0644 Closed in the default model.

99. dihydropteridine reductase (NADH), EC 1.5.1.34
   6,7-Dihydropteridine + 3 H+ + Nicotinamide adenine dinucleotide - reduced => Nicotinamide adenine dinucleotide + 5,6,7,8-tetrahydropteridine  (cytosol)
   Genes: ECDH10B_0644 Closed in the default model.

100. 2,5-diketo-D-gluconate reductase
   2,5-diketo-D-gluconate + H+ + Nicotinamide adenine dinucleotide phosphate - reduced => 2-Dehydro-L-gulonate + Nicotinamide adenine dinucleotide phosphate  (cytosol)
   Genes: ECDH10B_0188 or ECDH10B_3187

101. 2-Dehydro-L-gulonate reductase to gluconate (NADH)
   2-Dehydro-L-gulonate + H+ + Nicotinamide adenine dinucleotide - reduced => D-Gluconate + Nicotinamide adenine dinucleotide  (cytosol)
   Genes: ECDH10B_3732

102. 5-dehydro-D-gluconate reductase, EC 1.1.1, 1.1.1.69
   5-Dehydro-D-gluconate + H+ + Nicotinamide adenine dinucleotide phosphate - reduced <=> D-Gluconate + Nicotinamide adenine dinucleotide phosphate  (cytosol)
   Genes: ECDH10B_4459

103. gluconokinase, EC 2.7.1.12
   ATP + D-Gluconate => 6-Phospho-D-gluconate + ADP + H+  (cytosol)
   Genes: ECDH10B_4461 or ECDH10B_3610

104. 2-Dehydro-L-gulonate reductase to gluconate (NADPH)
   2-Dehydro-L-gulonate + H+ + Nicotinamide adenine dinucleotide phosphate - reduced => D-Gluconate + Nicotinamide adenine dinucleotide phosphate  (cytosol)
   Genes: ECDH10B_3732

105. 2-dehydro-L-gulonate reductase (NADH)
   2-Dehydro-L-gulonate + H+ + Nicotinamide adenine dinucleotide - reduced => L-Idonate + Nicotinamide adenine dinucleotide  (cytosol)
   Genes: ECDH10B_3732

106. L-idonate 5-dehydrogenase, EC 1.1.1.264, 1.1.1.366
   5-Dehydro-D-gluconate + H+ + Nicotinamide adenine dinucleotide - reduced <=> L-Idonate + Nicotinamide adenine dinucleotide  (cytosol)
   Genes: ECDH10B_4460

107. 2-dehydro-L-gulonate reductase (NADPH)
   2-Dehydro-L-gulonate + H+ + Nicotinamide adenine dinucleotide phosphate - reduced => L-Idonate + Nicotinamide adenine dinucleotide phosphate  (cytosol)
   Genes: ECDH10B_3732

108. 2,5-diketo-D-gluconate reductase (NADH)
   2,5-diketo-D-gluconate + H+ + Nicotinamide adenine dinucleotide - reduced => 5-Dehydro-D-gluconate + Nicotinamide adenine dinucleotide  (cytosol)
   Genes: ECDH10B_3732

109. L-indonate 5-dehydrogenase (NADP), EC 1.1.1.264
   5-Dehydro-D-gluconate + H+ + Nicotinamide adenine dinucleotide phosphate - reduced => L-Idonate + Nicotinamide adenine dinucleotide phosphate  (cytosol)
   Genes: ECDH10B_4460

110. 2,5-diketo-D-gluconate reductase (NADPH), EC 1.1.1, 1.1.1.215
   2,5-diketo-D-gluconate + H+ + Nicotinamide adenine dinucleotide phosphate - reduced => 5-Dehydro-D-gluconate + Nicotinamide adenine dinucleotide phosphate  (cytosol)
   Genes: ECDH10B_3732

111. 2,3 dioxo-L-gulonate reductase, EC 1.1.1.130
   2,3-Dioxo-L-gulonate + H+ + Nicotinamide adenine dinucleotide - reduced => 3-Dehydro-L-gulonate + Nicotinamide adenine dinucleotide  (cytosol)
   Genes: ECDH10B_3756

112. 3-keto-L-gulonate kinase, EC 2.7.1.53
   3-Dehydro-L-gulonate + ATP => 3-keto-L-gulonate-6-phosphate + ADP + H+  (cytosol)
   Genes: ECDH10B_3761

113. D(-)-tartrate dehydratase, EC 4.2.1.81
   D-tartrate => H2O + Oxaloacetate  (cytosol)
   Genes: ECDH10B_1745

114. L-fucose isomerase, EC 5.3.1.3
   L-Fucose <=> L-fuculose  (cytosol)
   Genes: ECDH10B_2971

115. L-fuculokinase, EC 2.7.1.51
   ATP + L-fuculose => ADP + L-Fuculose 1-phosphate + H+  (cytosol)
   Genes: ECDH10B_2972

116. fructose-1-phosphate kinase, EC 2.7.1.56
   ATP + D-Fructose 1-phosphate => ADP + D-Fructose 1,6-bisphosphate + H+  (cytosol)
   Genes: ECDH10B_2325

117. fructoselysine 3-epimerase
   psicoselysine <=> fructoselysine  (cytosol)
   Genes: ECDH10B_3548

118. Fructoselysine Kinase
   ATP + fructoselysine => ADP + fructoselysine Phosphate + H+  (cytosol)
   Genes: ECDH10B_3549

119. glycerol-2-phosphate phosphatase, EC 3.1.3.19
   Glycerol 2-phosphate + H2O => Glycerol + Phosphate  (cytosol)
   Genes: ECDH10B_2700

120. glycerol 2-phosphate phosphatase (periplasmic), EC 3.1.3.19
   Glycerol 2-phosphate + H2O => Glycerol + Phosphate  (periplasm)
   Genes: ECDH10B_4244

121. galactarate dehydratase, EC 4.2.1.42
   D-Galactarate => 5-Dehydro-4-deoxy-D-glucarate + H2O  (cytosol)
   Genes: ECDH10B_3301

122. 5-dehydro-4-deoxyglucarate aldolase, EC 4.1.2.20
   5-Dehydro-4-deoxy-D-glucarate => 2-Hydroxy-3-oxopropanoate + Pyruvate  (cytosol)
   Genes: ECDH10B_3299

123. hydroxypyruvate isomerase, EC 5.3.1.22
   Hydroxypyruvate <=> 2-Hydroxy-3-oxopropanoate  (cytosol)
   Genes: ECDH10B_0464

124. tartronate semialdehyde reductase, EC 1.1.1, 1.1.1.60
   2-Hydroxy-3-oxopropanoate + H+ + Nicotinamide adenine dinucleotide - reduced <=> (R)-Glycerate + Nicotinamide adenine dinucleotide  (cytosol)
   Genes: ECDH10B_0465 or ECDH10B_3298

125. galactonate dehydratase, EC 4.2.1.140, 4.2.1.6
   D-Galactonate => 2-Dehydro-3-deoxy-D-galactonate + H2O  (cytosol)
   Genes: ECDH10B_3878

126. 2-dehydro-3-deoxygalactonokinase, EC 2.7.1.178, 2.7.1.58
   2-Dehydro-3-deoxy-D-galactonate + ATP => 2-Dehydro-3-deoxy-D-galactonate 6-phosphate + ADP + H+  (cytosol)
   Genes: ECDH10B_3880

127. aldose-1-epimerase, EC 5.1.3.3
   beta D-Galactose => D-Galactose  (periplasm)
   Genes: ECDH10B_0823

128. a-galactosidase (melibiose), EC 3.2.1.22
   H2O + Melibiose => D-Galactose + D-Glucose  (cytosol)
   Genes: ECDH10B_4311

129. galactokinase, EC 2.7.1.6
   ATP + D-Galactose <=> ADP + alpha-D-Galactose 1-phosphate + H+  (cytosol)
   Genes: ECDH10B_2195

130. glucarate dehydratase, EC 4.2.1.40
   D-Glucarate => 5-Dehydro-4-deoxy-D-glucarate + H2O  (cytosol)
   Genes: ECDH10B_2956 or ECDH10B_2955

131. Galactitol-1-phosphate dehydrogenase, EC 1.1.1.251, 1.1.1.
   Galactitol 1-phosphate + Nicotinamide adenine dinucleotide <=> H+ + Nicotinamide adenine dinucleotide - reduced + D-Tagatose 6-phosphate  (cytosol)
   Genes: ECDH10B_2244

132. Phosphofructokinase, EC 2.7.1.11, 2.7.1.144, 2.7.1.56
   ATP + D-Tagatose 6-phosphate => ADP + H+ + D-Tagatose 1,6-biphosphate  (cytosol)
   Genes: ECDH10B_4105

133. glucuronate isomerase (D-glucuronate), EC 5.3.1.12
   D-Glucuronate <=> D-Fructuronate  (cytosol)
   Genes: ECDH10B_3268

134. Mannonate oxidoreductase, EC 1.1.1.57
   D-Mannonate + Nicotinamide adenine dinucleotide <=> D-Fructuronate + H+ + Nicotinamide adenine dinucleotide - reduced  (cytosol)
   Genes: ECDH10B_1673

135. glucuronate isomerase (D-galacturonate), EC 5.3.1.12
   D-Galacturonate <=> D-Tagaturonate  (cytosol)
   Genes: ECDH10B_3268

136. tagaturonate reductase, EC 1.1.1.58
   D-Altronate + Nicotinamide adenine dinucleotide <=> H+ + Nicotinamide adenine dinucleotide - reduced + D-Tagaturonate  (cytosol)
   Genes: uxaB

137. Hydroxypyruvate reductase (NADH), EC 1.1.1.26, 1.1.1.29, 1.1.1.81
   H+ + Hydroxypyruvate + Nicotinamide adenine dinucleotide - reduced => (R)-Glycerate + Nicotinamide adenine dinucleotide  (cytosol)
   Genes: ECDH10B_1105 or ECDH10B_3732

138. Hydroxypyruvate reductase (NADPH), EC 1.1.1, 1.1.1.79, 1.1.1.81
   H+ + Hydroxypyruvate + Nicotinamide adenine dinucleotide phosphate - reduced => (R)-Glycerate + Nicotinamide adenine dinucleotide phosphate  (cytosol)
   Genes: ECDH10B_1105 or ECDH10B_3732

139. b-galactosidase, EC 3.2.1.108, 3.2.1.23
   H2O + Lactose => D-Galactose + D-Glucose  (cytosol)
   Genes: lacZ

140. b-galactosidase, EC 3.2.1.108, 3.2.1.23
   H2O + Lactose => D-Galactose + D-Glucose  (periplasm)
   Genes: ECDH10B_2288

141. Lyxose isomerase, EC 5.3.1.-
   L-Lyxose => L-Xylulose  (cytosol)
   Genes: ECDH10B_4093

142. L-xylulokinase, EC 2.7.1.53
   ATP + L-Xylulose => ADP + H+ + L-Xylulose 5-phosphate  (cytosol)
   Genes: ECDH10B_3761

143. malate decarboxylating oxidoreductase (decarboxylating), EC 1.1.1.83
   D-Malate + Nicotinamide adenine dinucleotide => CO2 + Nicotinamide adenine dinucleotide - reduced + Pyruvate  (cytosol)
   Genes: ECDH10B_1938

144. 2-O-alpha-mannosyl-6-phosphate-D-glycerate hydrolase, EC 3.2.1.170
   H2O + 2(alpha-D-Mannosyl-6-phosphate)-D-glycerate => (R)-Glycerate + D-Mannose 6-phosphate  (cytosol)
   Genes: ECDH10B_0798

145. mannose 6-phosphate phosphatase
   H2O + D-Mannose 6-phosphate => D-Mannose + Phosphate  (cytosol)
   Genes: ECDH10B_0891

146. hexokinase (D-mannose:ATP), EC 2.7.1.1, 2.7.1.7
   ATP + D-Mannose => ADP + H+ + D-Mannose 6-phosphate  (cytosol)

147. phosphomannomutase, EC 5.4.2.8
   D-Mannose 1-phosphate <=> D-Mannose 6-phosphate  (cytosol)
   Genes: ECDH10B_2198

148. 2-methylisocitrate dehydratase, EC 4.2.1.99
   cis-2-Methylaconitate + H2O <=> methylisocitrate  (cytosol)
   Genes: ECDH10B_0098

149. 2-Oxobutanoate formate lyase, EC 2.3.1, 2.3.1.54
   2-Oxobutanoate + Coenzyme A => Formate + Propanoyl-CoA  (cytosol)
   Genes: ((ECDH10B_0972 and ECDH10B_3288) and ECDH10B_2747) or (ECDH10B_0972 and ECDH10B_3288)

150. Formyl-CoA Transferase, EC 2.8.3.16
   Formyl-CoA + Oxalate <=> Formate + Oxalyl-CoA  (cytosol)
   Genes: ECDH10B_2539

151. Oxalyl-CoA decarboxylase, EC 4.1.1.8
   H+ + Oxalyl-CoA => CO2 + Formyl-CoA  (cytosol)
   Genes: ECDH10B_2538

152. Phosphoglycolate phosphatase, EC 3.1.3.18
   2-Phosphoglycolate + H2O => Glycolate + Phosphate  (cytosol)
   Genes: ECDH10B_3560

153. Glycolate oxidase
   Glycolate + Ubiquinone-8 => Glyoxylate + Ubiquinol-8  (cytosol)
   Genes: ECDH10B_3156 and ECDH10B_3154 and ECDH10B_3155

154. Glycolate oxidase
   Glycolate + Menaquinone 8 => Glyoxylate + Menaquinol 8  (cytosol)
   Genes: ECDH10B_3156 and ECDH10B_3154 and ECDH10B_3155

155. Glycolate oxidase
   2-Demethylmenaquinone 8 + Glycolate => 2-Demethylmenaquinol 8 + Glyoxylate  (cytosol)
   Genes: ECDH10B_3156 and ECDH10B_3154 and ECDH10B_3155

156. Phytase (periplasm)
   6 H2O + myo-Inositol hexakisphosphate => myo-Inositol + 6 Phosphate  (periplasm)
   Genes: ECDH10B_1050

157. phosphopentomutase 2 (deoxyribose), EC 5.4.2.7
   2-Deoxy-D-ribose 1-phosphate <=> 2-Deoxy-D-ribose 5-phosphate  (cytosol)
   Genes: ECDH10B_4541

158. deoxyribose-phosphate aldolase, EC 4.1.2.4
   2-Deoxy-D-ribose 5-phosphate => Acetaldehyde + Glyceraldehyde 3-phosphate  (cytosol)
   Genes: ECDH10B_4539

159. aldehyde dehydrogenase (acetaldehyde, NAD), EC 1.2.1.3, 1.2.1.5
   Acetaldehyde + H2O + Nicotinamide adenine dinucleotide => Acetate + 2 H+ + Nicotinamide adenine dinucleotide - reduced  (cytosol)
   Genes: ECDH10B_1417

160. aldehyde dehydrogenase (acetaldehyde, NADP), EC 1.2.1.-, 1.2.1.4, 1.2.1.5
   Acetaldehyde + H2O + Nicotinamide adenine dinucleotide phosphate => Acetate + 2 H+ + Nicotinamide adenine dinucleotide phosphate - reduced  (cytosol)
   Genes: ECDH10B_3769

161. Phenylpropanoate Dioxygenase, EC 1.14.12.19
   H+ + Nicotinamide adenine dinucleotide - reduced + O2 + Phenylpropanoate => cis-3-(3-carboxyethyl)-3,5-cyclohexadiene-1,2-diol + Nicotinamide adenine dinucleotide  (cytosol)
   Genes: ECDH10B_2705 and ECDH10B_2706 and ECDH10B_2707 and ECDH10B_2709

162. 2,3-dihydroxyphenylpropionate dehydrogenase, EC 1.3.1.87
   cis-3-(3-carboxyethyl)-3,5-cyclohexadiene-1,2-diol + Nicotinamide adenine dinucleotide => 3-(2,3-Dihydroxyphenyl)propanoate + H+ + Nicotinamide adenine dinucleotide - reduced  (cytosol)
   Genes: ECDH10B_2708

163. ribose 1-phosphokinase
   ATP + alpha-D-Ribose 1-phosphate => ADP + H+ + D-Ribose 1,5-bisphosphate  (cytosol)

164. ribose-1,5-bisphosphokinase, EC 2.7.4.23
   ATP + D-Ribose 1,5-bisphosphate => ADP + 5-Phospho-alpha-D-ribose 1-diphosphate  (cytosol)
   Genes: ECDH10B_4285

165. ribose 5-phosphate phosphatase
   H2O + alpha-D-Ribose 5-phosphate => Phosphate + D-Ribose  (periplasm)
   Genes: ECDH10B_4244

166. L-rhamnose isomerase, EC 5.3.1.14
   L-Rhamnose <=> L-Rhamnulose  (cytosol)
   Genes: ECDH10B_4093

167. rhamnulokinase, EC 2.7.1.5
   ATP + L-Rhamnulose => ADP + H+ + L-Rhamnulose 1-phosphate  (cytosol)
   Genes: ECDH10B_4094

168. L(+)-tartrate dehydratase, EC 4.2.1.32
   L-tartrate => H2O + Oxaloacetate  (cytosol)
   Genes: ECDH10B_3236 and ECDH10B_3237

169. Taurine dioxygenase, EC 1.14.11.17
   2-Oxoglutarate + O2 + Taurine => Aminoacetaldehyde + CO2 + H+ + Sulfite + Succinate  (cytosol)
   Genes: ECDH10B_0324

170. alpha,alpha-trehalase (periplasm), EC 3.2.1.28
   H2O + Trehalose => 2 D-Glucose  (periplasm)
   Genes: ECDH10B_1250

171. UDP-N-acetyl-D-galactosamine pyrophosphohydrolase (periplasm), EC 3.6.1.45
   H2O + UDP-N-acetyl-D-galactosamine => N-Acetyl-D-galactosamine 1-phosphate + 2 H+ + UMP  (periplasm)
   Genes: ECDH10B_0436

172. N-acetyl-D-galactosamine 1-phosphatase (periplasm), EC 3.1.3.10
   N-Acetyl-D-galactosamine 1-phosphate + H2O => N-Acetyl-D-galactosamine + Phosphate  (periplasm)

173. UDP-N-acetyl-D-glucosamine pyrophosphohydrolase (periplasm), EC 3.6.1.45
   H2O + UDP-N-acetyl-D-glucosamine => N-Acetyl-D-glucosamine 1-phosphate + 2 H+ + UMP  (periplasm)
   Genes: ECDH10B_0436

174. N-acetyl-D-glucosamine 1-phosphatase (periplasm), EC 3.1.3.10
   N-Acetyl-D-glucosamine 1-phosphate + H2O => N-Acetyl-D-glucosamine + Phosphate  (periplasm)

175. UDPgalactose pyrophosphohydrolase, EC 3.6.1.45
   H2O + UDPgalactose => alpha-D-Galactose 1-phosphate + 2 H+ + UMP  (periplasm)
   Genes: ECDH10B_0436

176. D-galactose 1-phosphatase, EC 3.1.3.94
   alpha-D-Galactose 1-phosphate + H2O => D-Galactose + Phosphate  (periplasm)
   Genes: ECDH10B_1074

177. UDPglucose pyrophosphohydrolase, EC 3.6.1.45, 3.6.1.8, 3.6.1.9
   H2O + UDPglucose => D-Glucose 1-phosphate + 2 H+ + UMP  (periplasm)
   Genes: ECDH10B_0436

178. UDP-D-glucuronate pyrophosphohydrolase (periplasm)
   H2O + UDP-D-glucuronate => D-Glucuronate 1-phosphate + 2 H+ + UMP  (periplasm)
   Genes: ECDH10B_0436

179. Glucuronate 1-phosphate phosphatase (periplasm)
   D-Glucuronate 1-phosphate + H2O => D-Glucuronate + Phosphate  (periplasm)

180. Uridine hydrolase, EC 3.2.2.3
   H2O + Uridine => D-Ribose + Uracil  (cytosol)
   Genes: ECDH10B_2319 or ECDH10B_0720 or ECDH10B_0031

181. xylose isomerase, EC 5.3.1.5
   D-Xylose <=> D-Xylulose  (cytosol)
   Genes: ECDH10B_3746

182. xylulokinase, EC 2.7.1.17
   ATP + D-Xylulose => ADP + H+ + D-Xylulose 5-phosphate  (cytosol)
   Genes: ECDH10B_3745

183. D Tagatose 1 phosphate kinase
   ATP + D-Tagatose-1-phosphate => ADP + H+ + D-Tagatose 1,6-biphosphate  (cytosol)
   Genes: ECDH10B_1861

184. chitobiose-6-phosphate hydrolase
   chitobiose-6-phosphate + H2O => N-Acetyl-D-glucosamine 6-phosphate + N-Acetyl-D-glucosamine  (cytosol)
   Genes: ECDH10B_1872 Closed in the default model.

185. L-fucose isomerase, EC 5.3.1.3
   D-Arabinose <=> D-Ribulose  (cytosol)
   Genes: ECDH10B_2971

186. Galactosamine-6-phosphate isomerase
   N Acetyl D galactosamine 6 phosphate => D-Tagatose 6-phosphate  (cytosol)
   Genes: ECDH10B_3314

187. gamma-glutamyl-gamma aminobutyric acid dehydrogenase, EC 1.2.1.-
   gamma-glutamyl-gamma-butyraldehyde + H2O + Nicotinamide adenine dinucleotide phosphate <=> gamma-glutamyl-gamma aminobutyric acid + 2 H+ + Nicotinamide adenine dinucleotide phosphate - reduced  (cytosol)
   Genes: ECDH10B_1417

188. gamma-glutamyl-gamma-aminobutyric acid hydrolase, EC 3.5.1.94
   gamma-glutamyl-gamma aminobutyric acid + H2O => 4-Aminobutanoate + L-Glutamate  (cytosol)
   Genes: ECDH10B_1415

189. gamma glutamyl putrescine synthase, EC 6.3.1.11
   ATP + L-Glutamate + Putrescine => ADP + gamma-glutamyl-putrescine + H+ + Phosphate  (cytosol)
   Genes: ECDH10B_1414

190. gamma glutamyl putrescine oxidase
   gamma-glutamyl-putrescine + H2O + O2 => gamma-glutamyl-gamma-butyraldehyde + Hydrogen peroxide + Ammonium  (cytosol)
   Genes: ECDH10B_1418

Genes: ECDH10B_3732, ECDH10B_1359, ECDH10B_3761, ECDH10B_4459, ECDH10B_3371, ECDH10B_2876, ECDH10B_2068, ECDH10B_3752, ECDH10B_3075, ECDH10B_2379, ECDH10B_2380, ECDH10B_4259, ECDH10B_2593, ECDH10B_3402, ECDH10B_0031, ECDH10B_0742, ECDH10B_0311, ECDH10B_1510, ECDH10B_1417, ECDH10B_3769, ECDH10B_4275, ECDH10B_4281, ECDH10B_0472, ECDH10B_4276, ECDH10B_3267, ECDH10B_3591, ECDH10B_3400, ECDH10B_3399, ECDH10B_4387, ECDH10B_2705, ECDH10B_2706, ECDH10B_2707, ECDH10B_2709, ECDH10B_2319, ECDH10B_0720, ECDH10B_3046, ECDH10B_1872, ECDH10B_3880, ECDH10B_3703, ECDH10B_3879, ECDH10B_1518, ECDH10B_1253, ECDH10B_1252, ECDH10B_1251, ECDH10B_2580, ECDH10B_2581, ECDH10B_2708, ECDH10B_1360, ECDH10B_0644, ECDH10B_0188, ECDH10B_3187, ECDH10B_3756, ECDH10B_4539, ECDH10B_1745, ECDH10B_0891, ECDH10B_2971, ECDH10B_2972, ygbL, ECDH10B_2969, ECDH10B_2539, ECDH10B_2325, ECDH10B_3547, ECDH10B_3548, ECDH10B_3549, ECDH10B_2700, ECDH10B_4244, ECDH10B_3790, ECDH10B_0743, ECDH10B_1074, ECDH10B_3301, ECDH10B_3878, ECDH10B_2195, ECDH10B_0823, ECDH10B_4311, ECDH10B_1415, ECDH10B_1418, ECDH10B_1414, ECDH10B_0415, ECDH10B_3299, ECDH10B_2956, ECDH10B_2955, ECDH10B_2244, ECDH10B_4134, ECDH10B_3156, ECDH10B_3154, ECDH10B_3155, ECDH10B_4115, ECDH10B_4461, ECDH10B_3610, ECDH10B_3268, ECDH10B_1520, ECDH10B_0351, ECDH10B_1361, ECDH10B_0464, ECDH10B_1105, ECDH10B_4460, ECDH10B_4391, ECDH10B_3762, lacZ, ECDH10B_2288, ECDH10B_1541, ECDH10B_2968, ECDH10B_4093, ECDH10B_3781, ECDH10B_1938, ECDH10B_1746, ECDH10B_0798, ECDH10B_0098, ECDH10B_0359, ECDH10B_3592, ECDH10B_3094, scpA, ECDH10B_0972, ECDH10B_3288, ECDH10B_2747, mhpD, ECDH10B_2538, ECDH10B_1512, ECDH10B_1519, ECDH10B_1522, ECDH10B_1513, ECDH10B_1514, ECDH10B_1515, ECDH10B_1516, ECDH10B_1517, ECDH10B_1523, ECDH10B_4105, ECDH10B_3560, ECDH10B_2858, ECDH10B_0753, ECDH10B_1050, ECDH10B_2198, ECDH10B_3289, scpC, ECDH10B_3555, ECDH10B_4541, ECDH10B_2459, ECDH10B_4285, ECDH10B_3940, ECDH10B_4393, ECDH10B_3764, ECDH10B_4094, ECDH10B_4092, ECDH10B_2873, uxaB, ECDH10B_3236, ECDH10B_3237, ECDH10B_0324, ECDH10B_3305, ECDH10B_3310, gatZ, ECDH10B_2249, ECDH10B_4434, ECDH10B_2038, ECDH10B_2037, ECDH10B_3696, ECDH10B_1250, ECDH10B_0465, ECDH10B_3298, ECDH10B_0436, ECDH10B_0827, ECDH10B_0826, ECDH10B_0473, ECDH10B_4392, ECDH10B_3746, ECDH10B_3745, ECDH10B_1861, ECDH10B_1673, ECDH10B_3314

Subsystem: Alternate Carbon Metabolism